One subsystem of Lactobacillus oryzae JCM 18671 (Tjmoutinho/Lactobacillus), a genome-scale metabolic model of Secundilactobacillus oryzae JCM 18671: 6 reactions and 5 genes.
The model file names no subsystems; reactions are grouped by the subsystem or pathway that their identifiers have in BiGG, VMH, KEGG or MetaCyc, so a group may be only a fragment of its pathway.

reaction | equation | compartment | EC | gene rule | PMID
UTP:D-Tagatose 6-phosphate 1-phosphotransferase | UTP + D-Tagatose 6-phosphate <=> UDP + H+ + D-Tagatose 1,6-biphosphate | cytosol | 2.7.1.11 | 1291743_._3_._peg_._1191 or 1291743_._3_._peg_._141 | -
CTP:D-Tagatose 6-phosphate 1-phosphotransferase | CTP + D-Tagatose 6-phosphate <=> H+ + CDP + D-Tagatose 1,6-biphosphate | cytosol | 2.7.1.11 | 1291743_._3_._peg_._1191 or 1291743_._3_._peg_._141 | -
ATP:D-tagatose-6-phosphate 1-phosphotransferase | ATP + D-Tagatose 6-phosphate <=> ADP + H+ + D-Tagatose 1,6-biphosphate | cytosol | 2.7.1.11, 2.7.1.144, 2.7.1.56 | 1291743_._3_._peg_._1191 or 1291743_._3_._peg_._141 | -
ITP:D-Tagatose 6-phosphate 1-phosphotransferase | ITP + D-Tagatose 6-phosphate <=> H+ + IDP + D-Tagatose 1,6-biphosphate | cytosol | 2.7.1.11 | 1291743_._3_._peg_._1191 or 1291743_._3_._peg_._141 | -
UDPglucose 4-epimerase | UDP-glucose <=> UDP-galactose | cytosol | 5.1.3.2 | 1291743_._3_._peg_._258 or 1291743_._3_._peg_._865 | -
sucrose glucohydrolase | H2O + Sucrose => D-Glucose + D-Fructose | cytosol | 3.2.1.10, 3.2.1.20, 3.2.1.48 | 1291743_._3_._peg_._246 | -

Subsystem: Galactose metabolism